Lactobacillus helveticus CIRM-BIA 101 (Tjmoutinho/Lactobacillus): Purine metabolism
Organism: Lactobacillus helveticus
51 reactions and 44 genes.
The model file names no subsystems; reactions are grouped by the subsystem or pathway that their identifiers have in BiGG, VMH, KEGG or MetaCyc, so a group may be only a fragment of its pathway.

reaction | equation | compartment | EC | gene rule | PMID
ATP phosphohydrolase (protein-secreting) | H2O + ATP → ADP + Phosphate + H+ | cytosol | 3.6.1.15, 3.6.1.3, 3.6.1.5 | 1226336_._3_._peg_._631 | -
guanosine-3',5'-bis(diphosphate) 3'-diphosphohydrolase | H2O + Guanosine 3',5'-bis(diphosphate) → PPi + GDP | cytosol | 3.1.7.2 | 1226336_._3_._peg_._1745 | -
ATP:AMP phosphotransferase | ATP + AMP + H+ ⇌ 2 ADP | cytosol | 2.7.4.3 | 1226336_._3_._peg_._1957 | -
2'-Deoxyguanosine 5'-triphosphate:oxydized-thioredoxin 2'-oxidoreductase | GTP + trdrd → H2O + dGTP + trdox | cytosol | 1.17.4.2 | 1226336_._3_._peg_._422 | -
5-phosphoribosylamine:diphosphate phospho-alpha-D-ribosyltransferase (glutamate-amidating) | H2O + L-Glutamine + PRPP → PPi + L-Glutamate + H+ + 5-Phosphoribosylamine | cytosol | 2.4.2.14 | 1226336_._3_._peg_._482 | -
5-Phospho-D-ribosylamine:glycine ligase (ADP-forming) | ATP + Glycine + 5-Phosphoribosylamine → ADP + Phosphate + H+ + GAR | cytosol | 6.3.4.13 | 1226336_._3_._peg_._485 or 1226336_._3_._peg_._560 | -
Adenosine 5'-monophosphate phosphohydrolase | H2O + AMP → Phosphate + Adenosine | cytosol | 3.1.3.5 | 1226336_._3_._peg_._1009 or 1226336_._3_._peg_._1856 | -
Adenosine ribohydrolase | H2O + Adenosine ⇌ D-Ribose + Adenine | cytosol | 3.2.2.1, 3.2.2.7, 3.2.2.8 | 1226336_._3_._peg_._1274 | -
Xanthosine ribohydrolase | H2O + Xanthosine ⇌ D-Ribose + XAN | cytosol | 3.2.2.1, 3.2.2.8 | 1226336_._3_._peg_._1274 | -
Inosine ribohydrolase | H2O + Inosine ⇌ D-Ribose + HYXN | cytosol | 3.2.2.1, 3.2.2.2, 3.2.2.8 | 1226336_._3_._peg_._1274 | -
Guanosine ribohydrolase | H2O + Guanosine ⇌ D-Ribose + Guanine | cytosol | 3.2.2.1, 3.2.2.8 | 1226336_._3_._peg_._1274 | -
GMP:diphosphate 5-phospho-alpha-D-ribosyltransferase | PRPP + Guanine → PPi + H+ + GMP | cytosol | 2.4.2.22, 2.4.2.7, 2.4.2.8 | 1226336_._3_._peg_._1148 or 1226336_._3_._peg_._498 | -
inosine-5'-phosphate:NADP+ oxidoreductase (aminating) | NADPH + 2 H+ + GMP → NADP + NH3 + IMP | cytosol | 1.6.6.8, 1.7.1.7 | 1226336_._3_._peg_._1678 | -
IMP:L-aspartate ligase (GDP-forming) | GTP + L-Aspartate + IMP → Phosphate + GDP + 2 H+ + Adenylosuccinate | cytosol | 6.3.4.4 | 1226336_._3_._peg_._1679 | -
N6-(1,2-dicarboxyethyl)AMP AMP-lyase (fumarate-forming) | Adenylosuccinate ⇌ AMP + Fumarate | cytosol | 4.3.2.2 | 1226336_._3_._peg_._1680 or 1226336_._3_._peg_._1680 | -
1-(5'-Phosphoribosyl)-5-amino-4-(N-succinocarboxamide)-imidazole AMP-lyase | SAICAR ⇌ H+ + Fumarate + AICAR | cytosol | 4.3.2.2 | 1226336_._3_._peg_._1680 or 1226336_._3_._peg_._1680 | -
10-Formyltetrahydrofolate:5'-phosphoribosyl-5-amino-4-imidazolecarboxamide formyltransferase | 10-Formyltetrahydrofolate + AICAR ⇌ Tetrahydrofolate + FAICAR | cytosol | 2.1.2.3 | 1226336_._3_._peg_._484 and 1226336_._3_._peg_._484 | -
IMP 1,2-hydrolase (decyclizing) | H2O + IMP ⇌ FAICAR | cytosol | 2.1.2.3, 3.5.4.10 | 1226336_._3_._peg_._484 and 1226336_._3_._peg_._484 | -
Inosine 5'-monophosphate phosphohydrolase | H2O + IMP → Phosphate + Inosine | cytosol | 3.1.3.5, 3.1.3.99 | 1226336_._3_._peg_._1009 or 1226336_._3_._peg_._1856 | -
IMP:NAD+ oxidoreductase | H2O + NAD + IMP ⇌ NADH + H+ + XMP | cytosol | 1.1.1.205 | 1226336_._3_._peg_._2180 or 1226336_._3_._peg_._747 | -
Xanthosine 5'-phosphate phosphohydrolase | H2O + XMP → Phosphate + Xanthosine | cytosol | 3.1.3.5 | 1226336_._3_._peg_._1009 or 1226336_._3_._peg_._1856 | -
Guanosine 5'-monophosphate phosphohydrolase | H2O + GMP → Phosphate + Guanosine | cytosol | 3.1.3.5 | 1226336_._3_._peg_._1009 or 1226336_._3_._peg_._1856 | -
ATP:GMP phosphotransferase | ATP + H+ + GMP ⇌ ADP + GDP | cytosol | 2.7.4.8 | 1226336_._3_._peg_._1430 or 1226336_._3_._peg_._1430 | -
Guanine aminohydrolase | H2O + H+ + Guanine → NH3 + XAN | cytosol | 3.5.4.3 | 1226336_._3_._peg_._1622 | -
XMP:pyrophosphate phosphoribosyltransferase | PRPP + XAN → PPi + H+ + XMP | cytosol | 2.4.2.22, 2.4.2.8 | (1226336_._3_._peg_._1148 or 1226336_._3_._peg_._498) or 1226336_._3_._peg_._1904 | -
IMP:diphosphate phospho-D-ribosyltransferase | PRPP + HYXN → PPi + H+ + IMP | cytosol | 2.4.2.8 | 1226336_._3_._peg_._1148 or 1226336_._3_._peg_._498 | -
AMP:diphosphate phospho-D-ribosyltransferase | PRPP + Adenine → PPi + AMP + H+ | cytosol | 2.4.2.7, 2.4.2.8 | 1226336_._3_._peg_._1787 or 1226336_._3_._peg_._853 | -
ATP:adenosine 5'-phosphotransferase | ATP + Adenosine ⇌ ADP + AMP + H+ | cytosol | 2.7.1.20, 2.7.1.74 | 1226336_._3_._peg_._573 | -
Adenosine aminohydrolase | H2O + H+ + Adenosine → NH3 + Inosine | cytosol | 3.5.4.4 | 1226336_._3_._peg_._1622 | -
1-(5-Phosphoribosyl)-5-amino-4-carboxyimidazole:L-aspartate ligase (ADP-forming) | ATP + L-Aspartate + 5'-Phosphoribosyl-4-carboxy-5-aminoimidazole → ADP + Phosphate + H+ + SAICAR | cytosol | 6.3.2.6 | 1226336_._3_._peg_._478 or 1226336_._3_._peg_._483 | -
ADPribose ribophosphohydrolase | H2O + ADPribose → AMP + 2 H+ + ribose-5-phosphate | cytosol | 3.6.1.-, 3.6.1.13, 3.6.1.21 | 1226336_._3_._peg_._2217 | -
urate-3-ribonucleoside:phosphate D-ribosyltransferase | Phosphate + Urate-3-ribonucleoside ⇌ Urate + Ribose 1-phosphate | cytosol | 2.4.2.16 | 1226336_._3_._peg_._929 | -
2'-Deoxyadenosine 5'-diphosphate:oxidized-thioredoxin 2'-oxidoreductase | ADP + trdrd → H2O + dADP + trdox | cytosol | 1.17.4.1 | (1226336_._3_._peg_._1109 or 1226336_._3_._peg_._1240) and (1226336_._3_._peg_._1110 or 1226336_._3_._peg_._1241) and 1226336_._3_._peg_._1239 | -
ATP:dAMP phosphotransferase | ATP + H+ + dAMP ⇌ ADP + dADP | cytosol | 2.7.4.11, 2.7.4.3 | 1226336_._3_._peg_._1957 | -
ATP:GTP 3'-diphosphotransferase | ATP + GTP ⇌ AMP + 2 H+ + Guanosine 5'-triphosphate,3'-diphosphate | cytosol | 2.7.6.5 | 1226336_._3_._peg_._1745 or 1226336_._3_._peg_._1698 | -
ATP diphosphate-lyase (cyclizing; 3',5'-cyclic-AMP-forming) | ATP → PPi + H+ + cAMP | cytosol | 4.6.1.1 | 1226336_._3_._peg_._1697 or 1226336_._3_._peg_._1697 | -
2',3'-Cyclic AMP 3'-nucleotidohydrolase | H2O + 2',3'-Cyclic AMP → H+ + 3'-AMP | cytosol | 3.1.4.16 | 1226336_._3_._peg_._1299 | -
2',3'-Cyclic GMP 3'-nucleotidohydrolase | H2O + 2',3'-Cyclic GMP → H+ + Gp | cytosol | 3.1.4.16 | 1226336_._3_._peg_._1299 | -
5'-Phosphoribosylformylglycinamide:L-glutamine amido-ligase (ADP-forming) | H2O + ATP + L-Glutamine + N-Formyl-GAR → ADP + Phosphate + L-Glutamate + H+ + 5'-Phosphoribosylformylglycinamidine | cytosol | 6.3.5.3 | 1226336_._3_._peg_._479 and 1226336_._3_._peg_._480 and 1226336_._3_._peg_._481 | -
2-(Formamido)-N1-(5-phosphoribosyl)acetamidine cyclo-ligase (ADP-forming) | ATP + 5'-Phosphoribosylformylglycinamidine ⇌ ADP + Phosphate + H+ + AIR | cytosol | 6.3.3.1 | 1226336_._3_._peg_._483 or 1226336_._3_._peg_._483 | -
2'-Deoxyguanosine 5'-diphosphate:oxidized-thioredoxin 2'-oxidoreductase | GDP + trdrd → H2O + dGDP + trdox | cytosol | 1.17.4.1 | (1226336_._3_._peg_._1109 or 1226336_._3_._peg_._1240) and (1226336_._3_._peg_._1110 or 1226336_._3_._peg_._1241) and 1226336_._3_._peg_._1239 | -
ATP:(d)GMP phosphotransferase | ATP + H+ + dGMP ⇌ ADP + dGDP | cytosol | 2.7.4.12, 2.7.4.8 | 1226336_._3_._peg_._1430 or 1226336_._3_._peg_._1430 | -
ATP:carbamate phosphotransferase | ATP + CO2 + NH3 ⇌ ADP + 2 H+ + Carbamoylphosphate | cytosol | 2.7.2.2 | 1226336_._3_._peg_._869 or 1226336_._3_._peg_._870 | -
5-Hydroxyisourate amidohydrolase | H2O + 5-Hydroxyisourate → H+ + 5-Hydroxy-2-oxo-4-ureido-2,5-dihydro-1H-imidazole-5-carboxylate | cytosol | 3.5.2.17 | 1226336_._3_._peg_._806 | -
rxn04457 | 5-Hydroxy-2-oxo-4-ureido-2,5-dihydro-1H-imidazole-5-carboxylate → CO2 + (R)-Allantoin | cytosol | - | - | -
2'-Deoxyadenosine 5'-triphosphate:oxydized-thioredoxin 2'-oxidoreductase | ATP + trdrd → H2O + dATP + trdox | cytosol | 1.17.4.2 | 1226336_._3_._peg_._422 | -
2'-Deoxyguanosine 5'-monophosphate phosphohydrolase | H2O + dGMP → Phosphate + Deoxyguanosine | cytosol | 3.1.3.5 | 1226336_._3_._peg_._1009 or 1226336_._3_._peg_._1856 | -
ATP:deoxyguanosine 5'-phosphotransferase | ATP + Deoxyguanosine ⇌ ADP + H+ + dGMP | cytosol | 2.7.1.113 | ((1226336_._3_._peg_._1116 or 1226336_._3_._peg_._1117) and (1226336_._3_._peg_._1116 or 1226336_._3_._peg_._1117)) or (1226336_._3_._peg_._1116 or 1226336_._3_._peg_._1117) | -
ATP:deoxyadenosine 5'-phosphotransferase | ATP + Deoxyadenosine ⇌ ADP + H+ + dAMP | cytosol | 2.7.1.76 | (1226336_._3_._peg_._1116 or 1226336_._3_._peg_._1117) and (1226336_._3_._peg_._1116 or 1226336_._3_._peg_._1117) | -
2'-Deoxyadenosine 5'-monophosphate phosphohydrolase | H2O + dAMP → Phosphate + Deoxyadenosine | cytosol | 3.1.3.5 | 1226336_._3_._peg_._1009 or 1226336_._3_._peg_._1856 | -
Deoxyadenosine aminohydrolase | H2O + H+ + Deoxyadenosine → NH3 + Deoxyinosine | cytosol | 3.5.4.4 | 1226336_._3_._peg_._1622 | -